AGORA2 Lactococcus lactis subsp lactis YF11: Glycolysis/gluconeogenesis
Organism: Lactococcus lactis subsp lactis YF11
30 reactions and 37 genes.
Reactions are grouped by the subsystem they have in other AGORA2 strains.

1. 6-phospho-beta-glucosidase (6PHBG), EC 3.2.1.86
   H2O + Salicin 6-phosphate -> 2-(Hydroxymethyl)phenol + D-Glucose 6-phosphate  (cytoplasm)
   Genes: OUA_RS0102070 or OUA_RS0103865 or OUA_RS0100840 or OUA_RS0108270

2. alpha-D-Glucose 6-phosphate ketol-isomerase (G6PI), EC 5.3.1.9
   D-Glucose 6-phosphate <-> beta-D-glucose 6-phosphate  (cytoplasm)
   Genes: OUA_RS0111205

3. beta-D-Glucose 6-phosphate ketol-isomerase (G6PI3), EC 5.3.1.9
   beta-D-glucose 6-phosphate <-> D-Fructose 6-phosphate  (cytoplasm)
   Genes: OUA_RS0111205

4. Phosphofructokinase (PFK), EC 2.7.1.11
   ATP + D-Fructose 6-phosphate -> ADP + D-Fructose 1,6-bisphosphate + H+  (cytoplasm)
   Genes: 1149132.3.1247_22.peg

5. Fructose-Bisphosphate Aldolase (FBA), EC 4.1.2.13
   D-Fructose 1,6-bisphosphate <-> Dihydroxyacetone phosphate + Glyceraldehyde 3-phosphate  (cytoplasm)
   Genes: 1149132.3.1941_5.peg

6. Triose-Phosphate Isomerase (TPI), EC 5.3.1.1
   Dihydroxyacetone phosphate <-> Glyceraldehyde 3-phosphate  (cytoplasm)
   Genes: 1149132.3.1001_45.peg

7. Glyceraldehyde-3-Phosphate Dehydrogenase (GAPD), EC 1.2.1.12, 1.2.1.59
   Glyceraldehyde 3-phosphate + NAD+ + phosphate <-> 3-Phospho-D-glyceroyl phosphate + H+ + NADH  (cytoplasm)
   Genes: 1149132.3.2306_11.peg

8. Phosphoglycerate Kinase (PGK), EC 2.7.2.3
   3-Phospho-D-glycerate + ATP <-> 3-Phospho-D-glyceroyl phosphate + ADP  (cytoplasm)
   Genes: 1149132.3.221_30.peg

9. Fructose-Bisphosphatase (FBP), EC 3.1.3.11
   D-Fructose 1,6-bisphosphate + H2O -> D-Fructose 6-phosphate + phosphate  (cytoplasm)
   Genes: 1149132.3.233_9.peg

10. Glucose-6-Phosphate Isomerase (PGI), EC 5.3.1.9
   D-Glucose 6-phosphate <-> D-Fructose 6-phosphate  (cytoplasm)
   Genes: 1149132.3.2207_27.peg

11. phosphoglucomutase (PGMT2), EC 5.4.2.2
   beta D-Glucose 1-phosphate <-> beta-D-glucose 6-phosphate  (cytoplasm)
   Genes: OUA_RS0102140

12. Phosphoglucomutase (PGMT), EC 5.4.2.2, 5.4.2.5, 5.4.2.8
   D-Glucose 1-phosphate <-> D-Glucose 6-phosphate  (cytoplasm)
   Genes: OUA_RS0102505

13. Salicin 6 phosphate glucohydrolase (6PHBG2), EC 3.2.1.86
   H2O + Salicin 6-phosphate -> 2-(Hydroxymethyl)phenol + beta-D-glucose 6-phosphate  (cytoplasm)
   Genes: OUA_RS0103865 or OUA_RS0100840 or OUA_RS0108270 or OUA_RS0102070

14. Arbutin 6-phosphate glucohydrolase (AB6PGH), EC 3.2.1.86
   Arbutin 6-phosphate + H2O -> D-Glucose 6-phosphate + Hydroquinone  (cytoplasm)
   Genes: OUA_RS0102070 or OUA_RS0108270 or OUA_RS0100840 or OUA_RS0103865

15. Arbutin 6-phosphate glucohydrolase (AB6PGH2), EC 3.2.1.86
   Arbutin 6-phosphate + H2O -> beta-D-glucose 6-phosphate + Hydroquinone  (cytoplasm)
   Genes: OUA_RS0102070 or OUA_RS0108270 or OUA_RS0103865 or OUA_RS0100840

16. alcohol dehydrogenase (ethanol) (ALCD2x), EC 1.1.1.1, 1.1.1.71
   Ethanol + NAD+ <-> Acetaldehyde + H+ + NADH  (cytoplasm)
   Genes: OUA_RS0111135 or OUA_RS0108990

17. Thiamin diphosphate carboxylase (THMPPC)
   Acetaldehyde + Thiamine diphosphate <-> Hydroxy ethyl Thiamin diphosphate  (cytoplasm)
   Genes: OUA_RS0106175

18. 6-phospho-beta-glucosidase (BGLA1), EC 3.2.1.86
   6-Phospho-beta-D-glucosyl-(1,4)-D-glucose + H2O -> D-Glucose 6-phosphate + D-glucose  (cytoplasm)
   Genes: OUA_RS0102070 or OUA_RS0100840 or OUA_RS0103865 or OUA_RS0108270

19. aldose 1-epimerase (glucose), reversible (GALM1r), EC 5.1.3.3
   beta D-glucose <-> D-glucose  (cytoplasm)
   Genes: OUA_RS0107190 or OUA_RS0110195

20. Hexokinase (D-Glucose:ATP) (HEX1), EC 2.7.1.1, 2.7.1.2
   ATP + D-glucose -> ADP + D-Glucose 6-phosphate + H+  (cytoplasm)
   Genes: OUA_RS0110395

21. Enolase (ENO), EC 4.2.1.11
   D-Glycerate 2-phosphate <-> H2O + Phosphoenolpyruvate  (cytoplasm)
   Genes: 1149132.3.254_3.peg or 1149132.3.555_3.peg

22. Pyruvate Kinase (PYK), EC 2.7.1.40
   ADP + H+ + Phosphoenolpyruvate -> ATP + Pyruvate  (cytoplasm)
   Genes: 1149132.3.1246_36.peg

23. L-Lactate Dehydrogenase (LDH_L), EC 1.1.1.27
   L-lactate + NAD+ <-> H+ + NADH + Pyruvate  (cytoplasm)
   Genes: OUA_RS0101860 or OUA_RS0102210 or OUA_RS0105070 or OUA_RS0106310

24. fructose-1-phosphate kinase (FRUK), EC 2.7.1.56
   ATP + D-Fructose 1-phosphate -> ADP + D-Fructose 1,6-bisphosphate + H+  (cytoplasm)
   Genes: OUA_RS0104525 and OUA_RS0112185

25. glucose-1-phosphate adenylyltransferase (GLGC), EC 2.7.7.27
   ATP + D-Glucose 1-phosphate + H+ -> ADP alpha-D-glucoside(2-) + Diphosphate  (cytoplasm)
   Genes: OUA_RS0103265 and OUA_RS0103270

26. ATPD-glucose 6-phosphotransferase (HEXb), EC 2.7.1.1
   ATP + beta D-glucose -> ADP + beta-D-glucose 6-phosphate + H+  (cytoplasm)
   Genes: OUA_RS0110395

27. pyruvate dehydrogenase (dihydrolipoamide) reversible (PDHbr), EC 2.3.1.12
   S-Acetyldihydrolipoamide + CoA <-> Acetyl-CoA + dihydrolipoamide  (cytoplasm)
   Genes: OUA_RS0100230

28. pyruvate dehydrogenase (dihydrolipoamide dehydrogenase) (PDHc), EC 1.8.1.4
   dihydrolipoamide + NAD+ -> H+ + lipoamide + NADH  (cytoplasm)
   Genes: OUA_RS0100225 or OUA_RS0112130 or OUA_RS0110700

29. Phosphofructokinase (PFK_2), EC 2.7.1.11
   ATP + D-Tagatose 6-phosphate -> ADP + H+ + D-Tagatose 1,6-biphosphate  (cytoplasm)
   Genes: (OUA_RS0104525 and OUA_RS0112185) or OUA_RS0106320

30. Phosphoglycerate Mutase (PGM), EC 5.4.2.1, 5.4.2.11, 5.4.2.12
   D-Glycerate 2-phosphate <-> 3-Phospho-D-glycerate  (cytoplasm)
   Genes: 1149132.3.322_33.peg

Genes: OUA_RS0102070, OUA_RS0103865, OUA_RS0100840, OUA_RS0108270, OUA_RS0111135, OUA_RS0108990, 1149132.3.254_3.peg, 1149132.3.555_3.peg, 1149132.3.1941_5.peg, 1149132.3.233_9.peg, OUA_RS0104525, OUA_RS0112185, OUA_RS0111205, OUA_RS0107190, OUA_RS0110195, 1149132.3.2306_11.peg, OUA_RS0103265, OUA_RS0103270, OUA_RS0110395, OUA_RS0101860, OUA_RS0102210, OUA_RS0105070, OUA_RS0106310, OUA_RS0100230, OUA_RS0100225, OUA_RS0112130, OUA_RS0110700, 1149132.3.1247_22.peg, OUA_RS0106320, 1149132.3.2207_27.peg, 1149132.3.221_30.peg, 1149132.3.322_33.peg, OUA_RS0102505, OUA_RS0102140, 1149132.3.1246_36.peg, OUA_RS0106175, 1149132.3.1001_45.peg